A KEGG organism pathway
Organism: Borreliella garinii NMJW1 (Prokaryotes > Bacteria > Spirochaetota > Borreliella)
Derived from the reference map by orthology, which does not show that the pathway is active here.

[Reactions]
sn-Glycerol 3-phosphate => 1-Acyl-sn-glycerol 3-phosphate. sn-Glycerol 3-phosphate + Acyl-CoA <=> 1-Acyl-sn-glycerol 3-phosphate + CoA (R00851, EC 2.3.1.15). Catalysed by glycerol-3-phosphate O-acyltransferase: BgCN_0330.
1-Acyl-sn-glycerol 3-phosphate => Phosphatidate. Phosphatidate + CoA <=> 1-Acyl-sn-glycerol 3-phosphate + Acyl-CoA (R02241, EC 2.3.1.51). Catalysed by 1-acyl-sn-glycerol-3-phosphate acyltransferase: BgCN_0037.
Glycerol => sn-Glycerol 3-phosphate. ATP + Glycerol <=> ADP + sn-Glycerol 3-phosphate (R00847, EC 2.7.1.30). Catalysed by glycerol kinase: BgCN_0243.
1,2-Diacyl-sn-glycerol => 1,2-Diacyl-3-alpha-D-glucosyl-sn-glycerol. UDP-glucose + 1,2-Diacyl-sn-glycerol <=> UDP + 1,2-Diacyl-3-alpha-D-glucosyl-sn-glycerol (R10850, EC 2.4.1.337). Catalysed by 1,2-diacylglycerol 3-alpha-glucosyltransferase: BgCN_0469.

This pathway is Glycerolipid metabolism - Borreliella garinii NMJW1.
KEGG pathway bgn00561
Class: Metabolism > Lipid metabolism
